Pathway: beta-Alanine metabolism - Chromobacterium sp. HL1
KEGG pathway chhl00410
Organism: Chromobacterium sp. HL1 (Prokaryotes > Bacteria > Betaproteobacteria > Neisseriales)
The steps and any description are KEGG's general ones. This genome's genes are matched to them by orthology.
Only part of this genome's gene assignments is listed here.
Class: Metabolism > Metabolism of other amino acids

## Reactions
beta-Alanine <=> 3-Oxopropanoate. beta-Alanine + 2-Oxoglutarate <=> 3-Oxopropanoate + L-Glutamate (R00908, EC 2.6.1.19). Catalysed by 4-aminobutyrate aminotransferase: gabT (AB1Z25_02280).
